Model Exported from COBRA Toolbox (emilpaulitz/PCM): pyrophosphate recycling
Organism: an organism or community that the file does not name
3 reactions and 2 genes.

reaction | equation | compartment | EC | gene rule | PMID
inorganic PPiase | H2O, water + Diphosphate, Pyrophosphate => 2 Orthophosphate + H+, proton | chloroplast | 3.6.1.1 | ATAre_1_5G17900 | -
UDPG pyrophosphorylase | Uridine triphosphate + H+, proton + Glucose 1-phosphate => Diphosphate, Pyrophosphate + UDP-Glucose | chloroplast | 2.7.7.9 | ATAre_1_3G51000 | -
UDPG pyrophosphorylase (reversible) | Diphosphate, Pyrophosphate + UDP-Glucose => Uridine triphosphate + H+, proton + Glucose 1-phosphate | chloroplast | 2.7.7.9 | ATAre_1_3G51000 | -

Genes: ATAre_1_5G17900, ATAre_1_3G51000